One subsystem of 879307.3 (emmamglass/Gardnerella_Pangenome), a genome-scale metabolic model of Gardnerella vaginalis 315-A: 3 reactions and 3 genes.
The model file names no subsystems; reactions are grouped by the subsystem or pathway that their identifiers have in BiGG, VMH, KEGG or MetaCyc, so a group may be only a fragment of its pathway.
Identifiers like gvh:HMPREF9231_0108 are KEGG genes, often of other species, which seem to stand in for this genome's matching genes.

1. Valine--Pyruvate Aminotransferase, EC 2.6.1.66
   L-Valine + Pyruvate <=> 3-Methyl-2-oxobutanoate + L-Alanine  (cytosol)
   Genes: gvh:HMPREF9231_0108 or gvg:HMPREF0421_20798

2. Acetolactate Synthase, EC 2.2.1.6
   Pyruvate + H+ + 2-Oxobutyrate <=> CO2 + 2-Aceto-2-hydroxybutanoate  (cytosol)
   Genes: gvh:HMPREF9231_0674

3. (S)-2-acetolactate pyruvate-lyase (carboxylating), EC 2.2.1.6, 4.1.3.18
   2 Pyruvate + H+ => CO2 + (2S)-2-hydroxy-2-methyl-3-oxobutanoate  (cytosol)
   Genes: gvh:HMPREF9231_0674

Subsystem: Valine, leucine and isoleucine biosynthesis